One subsystem of 2702.173 (emmamglass/bacterialvaginosis_interactions), a genome-scale metabolic model of Gardnerella vaginalis: 4 reactions and 11 genes.
The model file names no subsystems; reactions are grouped by the subsystem or pathway that their identifiers have in BiGG, VMH, KEGG or MetaCyc, so a group may be only a fragment of its pathway.
Identifiers like daa:AKL17_2636 are KEGG genes, often of other species, which seem to stand in for this genome's matching genes.

reaction | equation | compartment | EC | gene rule | PMID
5-methyltetrahydropteroyltri-L-glutamate:L-selenohomocysteine Se-methyltransferase | 5-Methyltetrahydropteroyltri-L-glutamate + Selenohomocysteine <=> Tetrahydropteroyltri-L-glutamate + Selenomethionine | cytosol | 2.1.1.13, 2.1.1.14 | daa:AKL17_2636 or gva:HMPREF0424_0934 | -
ATP:selenate adenylyltransferase | Selenate + ATP <=> PPi + Adenylylselenate | cytosol | 2.7.7.4 | pcay:FRD00_13355 or pmob:HG718_01310 or rpe:RPE_1761 or abq:ABAZ39_06030 or azt:TSH58p_03810 | -
Hydrogen selenide:NADP+ oxidoreductase | Selenite + 3 NADPH + 4 H+ <=> Selenide + 3 H2O + 3 NADP | cytosol | 1.8.1.-, 1.8.1.9 | myv:G155_14230 or sfu:Sfum_3874 or gva:HMPREF0424_0054 or ffa:FFWV33_10370 | -
methaneselenol:NADP+ oxidoreductase | Methylselenic acid + 2 NADPH + 3 H+ <=> Methaneselenol + 2 H2O + 2 NADP | cytosol | 1.8.1.9 | myv:G155_14230 or sfu:Sfum_3874 or gva:HMPREF0424_0054 or ffa:FFWV33_10370 | -

Genes: daa:AKL17_2636, gva:HMPREF0424_0934, pcay:FRD00_13355, pmob:HG718_01310, rpe:RPE_1761, abq:ABAZ39_06030, azt:TSH58p_03810, myv:G155_14230, sfu:Sfum_3874, gva:HMPREF0424_0054, ffa:FFWV33_10370

Subsystem: Selenocompound metabolism